One subsystem of 16bestgem Thalassiosira pseudonana, a genome-scale metabolic model of Thalassiosira pseudonana: 3 reactions and 8 genes.

1. cystathionine beta-lyase
   L-cystathionine + H2O -> L-homocysteine + pyruvate + ammonium  (cytosol)
   Genes: (THAPSDRAFT_268594) or (THAPSDRAFT_27811) or (THAPSDRAFT_460) or (THAPSDRAFT_9830) or (THAPSDRAFT_269520) or (THAPSDRAFT_bd696 and THAPSDRAFT_11993 and THAPSDRAFT_269520)

2. 4-O-succinyl-L-homoserine:L-cysteine S-(3-amino-3-carboxypropyl)transferase
   O-succinyl-L-homoserine + L-cysteine <-> L-cystathionine + succinate + H+  (cytosol)
   Genes: (THAPSDRAFT_269520) or (THAPSDRAFT_9830) or (THAPSDRAFT_bd696 and THAPSDRAFT_11993 and THAPSDRAFT_269520)

3. CYSTAGLY-RXN
   L-cystathionine + H2O -> L-cysteine + 2-oxobutanoate + ammonium  (cytosol)
   Genes: (THAPSDRAFT_240) or (THAPSDRAFT_9830) or (THAPSDRAFT_269520)

Subsystem: homocysteine and cysteine interconversion